A KEGG organism pathway
Organism: Methanosarcina barkeri Fusaro (Prokaryotes > Archaea > Methanobacteriota > Methanosarcina)
The steps and any description are KEGG's general ones. This genome's genes are matched to them by orthology.

Reactions
- 2-Oxo-3-hydroxy-4-phosphobutanoate <=> O-Phospho-4-hydroxy-L-threonine. O-Phospho-4-hydroxy-L-threonine + 2-Oxoglutarate <=> 2-Oxo-3-hydroxy-4-phosphobutanoate + L-Glutamate (R05085, EC 2.6.1.52). Catalysed by phosphoserine aminotransferase: Mbar_A1294.
- D-Ribose 5-phosphate + D-Glyceraldehyde 3-phosphate + L-Glutamine => Pyridoxal phosphate. D-Ribose 5-phosphate + D-Glyceraldehyde 3-phosphate + L-Glutamine <=> Pyridoxal phosphate + L-Glutamate + 3 H2O + Orthophosphate (R10089, EC 4.3.3.6). Catalysed by pyridoxal 5'-phosphate synthase pdxS subunit: Mbar_A3581; pyridoxal 5'-phosphate synthase pdxT subunit: Mbar_A3580.
- O-Phospho-4-hydroxy-L-threonine => 4-Hydroxy-L-threonine. O-Phospho-4-hydroxy-L-threonine + H2O <=> 4-Hydroxy-L-threonine + Orthophosphate (R05086, EC 4.2.3.1). Catalysed by threonine synthase: Mbar_A2049.

This pathway is Vitamin B6 metabolism - Methanosarcina barkeri Fusaro.
KEGG pathway mba00750
Class: Metabolism > Metabolism of cofactors and vitamins

Modules complete in this genome
- Pyridoxal phosphate biosynthesis, R5P + glyceraldehyde-3P + glutamine => pyridoxal-P (M00916)
